111015.3 (emmamglass/ProbioticsAndWomensHealth): Glyoxylate and dicarboxylate metabolism
Organism: Actinomyces radicidentis
10 reactions and 21 genes.
The model file names no subsystems; reactions are grouped by the subsystem or pathway that their identifiers have in BiGG, VMH, KEGG or MetaCyc, so a group may be only a fragment of its pathway.
Identifiers like hhu:AR456_20010 are KEGG genes, often of other species, which seem to stand in for this genome's matching genes.

- Glycolaldehyde + H2O + NAD => NADH + 2 H+ + Glycolate in the cytosol. Glycolaldehyde Dehydrogenase (EC 1.2.1.21), encoded by hhu:AR456_20010 or por:APT59_11885.
- O2 + Glycolate => Glyoxalate + H2O2 in the cytosol. (S)-2-Hydroxy-Acid Oxidase (EC 1.1.3.15), encoded by dal:Dalk_0233 or saci:Sinac_1445.
- Tartrate => H2O + Oxaloacetate in the cytosol. (R,R)-Tartrate Hydro-Lyase (Oxaloacetate-Forming) (EC 4.2.1.32), encoded by ard:AXF14_03740 or ard:AXF14_03735.
- 2 H2O2 => 2 H2O + O2 in the cytosol. CAT (EC 1.11.1.21, 1.11.1.6), encoded by ard:AXF14_03660.
- 2-Phosphoglycolate + H2O => Phosphate + Glycolate in the cytosol. Phosphoglycolate Phosphatase, Glyoxysomal (EC 3.1.3.18), encoded by cter:A606_04300.
- NAD + Tartrate <=> Oxaloglycolate + NADH + H+ in the cytosol. tartrate dehydrogenase (EC 1.1.1.93), encoded by ard:AXF14_08175.
- meso-Tartrate + NAD <=> NADH + H+ + Oxaloglycolate in the cytosol. meso-Tartaric acid:NAD+ oxidoreductase (EC 1.1.1.93), encoded by ard:AXF14_08175.
- H2O + 10-Formyltetrahydrofolate <=> Formate + H+ + Tetrahydrofolate in the cytosol. Formyltetrahydrofolate Hydrolase (EC 3.5.1.10), encoded by ard:AXF14_07765.
- Formate + NAD => NADH + CO2 in the cytosol. Nad+ Oxidoreductase (EC 1.17.1.9, 1.2.1.2), encoded by rlu:RLEG12_29635 or ard:AXF14_10240 or ard:AXF14_10245.
- NAD + Glycine + Tetrahydrofolate <=> NADH + CO2 + NH3 + 5-10-Methylenetetrahydrofolate in the cytosol. Aminomethyltransferase (EC 1.4.4.2, 1.8.1.4, 2.1.2.10), encoded by cag:Cagg_1128 or haer:DU502_16570 or ard:AXF14_10010 or ard:AXF14_12705 or ard:AXF14_12710 or kos:KORDIASMS9_03088 or ard:AXF14_12715 or dru:Desru_3401.